DNA replication - Lactococcus lactis subsp. lactis CV56
KEGG pathway llt03030
Organism: Lactococcus lactis subsp. lactis CV56 (Prokaryotes > Bacteria > Bacilli > Lactococcus)
Genes are placed on KEGG's reference pathway by orthology. The organism may not use every step.
Class: Genetic Information Processing > Replication and repair

Genes
* dnaQ (CVCAS_0948): DNA polymerase III subunit epsilon [K02342; EC 2.7.7.7]
* dnaE (CVCAS_0432): DNA polymerase III subunit alpha [K02337; EC 2.7.7.7]
* polC (CVCAS_2160): DNA polymerase III subunit alpha, Gram-positive type [K03763; EC 2.7.7.7]
* dnaH (CVCAS_2222): DNA polymerase III subunit gamma/tau [K02343; EC 2.7.7.7]
* holB (CVCAS_0382): DNA polymerase III subunit delta' [K02341; EC 2.7.7.7]
* holA (CVCAS_1563): DNA polymerase III subunit delta [K02340; EC 2.7.7.7]
* dnaN (CVCAS_0002): DNA polymerase III subunit beta [K02338; EC 2.7.7.7]
* dnaC (CVCAS_0708): replicative DNA helicase [K02314; EC 5.6.2.3]
* dnaG (CVCAS_0461): DNA primase [K02316; EC 2.7.7.101]
* ssbA (CVCAS_0375): single-strand DNA-binding protein [K03111]
* ssbB1 (CVCAS_1870): single-strand DNA-binding protein [K03111]
* ssbB2 (CVCAS_2218): single-strand DNA-binding protein [K03111]
* rnhB (CVCAS_1260): ribonuclease HII [K03470; EC 3.1.26.4]
* rnhA (CVCAS_2343): ribonuclease HIII [K03471; EC 3.1.26.4]
* polA (CVCAS_2176): DNA polymerase I [K02335; EC 2.7.7.7]
* ligA (CVCAS_0403): NAD-dependent DNA ligase [K01972; EC 6.5.1.2]
